Reactions with no subsystem in Saccharomyces cerevisiae S288C (part 62 of 154)
Subsystem of pcYeast (hongzhonglu/Unified_Yeast_GEMs_Database), a genome-scale metabolic model of Saccharomyces cerevisiae S288C. It holds 16594 reactions and 677 genes.

9597. biosynthesis of YER055C Peptide (YER055C_translation)
   1201 H2O + 605 ATP + 596 GTP + 10 Ala-tRNA(GCA) + 3 Ala-tRNA(GCC) + Ala-tRNA(GCG) + 8 Ala-tRNA(GCU) + 6 Arg-tRNA(AGA) + 4 Arg-tRNA(CGU) + 5 Asn-tRNA(AAC) + 3 Asn-tRNA(AAU) + 6 Asp-tRNA(GAC) + 14 Asp-tRNA(GAU) + 5 Gln-tRNA(CAA) + 2 Gln-tRNA(CAG) + 13 Glu-tRNA(GAA) + 5 Glu-tRNA(GAG) + 4 Gly-tRNA(GGC) + 14 Gly-tRNA(GGU) + His-tRNA(CAC) + His-tRNA(CAU) + 3 Ile-tRNA(AUA) + 4 Ile-tRNA(AUC) + 16 Ile-tRNA(AUU) + 5 Leu-tRNA(CUA) + Leu-tRNA(CUC) + 5 Leu-tRNA(CUG) + 3 Leu-tRNA(CUU) + 7 Leu-tRNA(UUA) + 9 Leu-tRNA(UUG) + 13 Lys-tRNA(AAA) + 9 Lys-tRNA(AAG) + Met1-tRNA(AUG1) + 5 Met2-tRNA(AUG) + 3 Phe-tRNA(UUC) + 7 Phe-tRNA(UUU) + 5 Pro-tRNA(CCA) + 2 Pro-tRNA(CCC) + 4 Pro-tRNA(CCU) + 4 Ser-tRNA(AGC) + 4 Ser-tRNA(UCA) + 3 Ser-tRNA(UCC) + 6 Ser-tRNA(UCU) + 4 Thr-tRNA(ACA) + 8 Thr-tRNA(ACC) + 5 Thr-tRNA(ACU) + Trp-tRNA(UGG) + 2 Tyr-tRNA(UAC) + 3 Tyr-tRNA(UAU) + 7 Val-tRNA(GUA) + 6 Val-tRNA(GUC) + 4 Val-tRNA(GUG) + 13 Val-tRNA(GUU) + 3 Arg-tRNA(AGG) + Arg-tRNA(CGC) + 5 Cys-tRNA(UGU) + 2 Gly-tRNA(GGA) + 7 Ser-tRNA(AGU) + 2 Thr-tRNA(ACG) => 1201 H+ + 1201 phosphate + 605 ADP + 596 GDP + 13 tRNA(AAA) + 5 tRNA(AAC) + 9 tRNA(AAG) + 3 tRNA(AAU) + 4 tRNA(ACA) + 8 tRNA(ACC) + 5 tRNA(ACU) + 6 tRNA(AGA) + 4 tRNA(AGC) + 3 tRNA(AUA) + 4 tRNA(AUC) + 5 tRNA(AUG) + tRNA(AUG1) + 16 tRNA(AUU) + 5 tRNA(CAA) + tRNA(CAC) + 2 tRNA(CAG) + tRNA(CAU) + 5 tRNA(CCA) + 2 tRNA(CCC) + 4 tRNA(CCU) + 4 tRNA(CGU) + 5 tRNA(CUA) + tRNA(CUC) + 5 tRNA(CUG) + 3 tRNA(CUU) + 13 tRNA(GAA) + 6 tRNA(GAC) + 5 tRNA(GAG) + 14 tRNA(GAU) + 10 tRNA(GCA) + 3 tRNA(GCC) + tRNA(GCG) + 8 tRNA(GCU) + 4 tRNA(GGC) + 14 tRNA(GGU) + 7 tRNA(GUA) + 6 tRNA(GUC) + 4 tRNA(GUG) + 13 tRNA(GUU) + 2 tRNA(UAC) + 3 tRNA(UAU) + 4 tRNA(UCA) + 3 tRNA(UCC) + 6 tRNA(UCU) + tRNA(UGG) + 7 tRNA(UUA) + 3 tRNA(UUC) + 9 tRNA(UUG) + 7 tRNA(UUU) + 2 tRNA(ACG) + 3 tRNA(AGG) + 7 tRNA(AGU) + tRNA(CGC) + 2 tRNA(GGA) + 5 tRNA(UGU) + YER055C_peptide  (cytoplasm)
   Genes: Ribosome

9598. YER055C folding (YER055C_folding_cytoplasm)
   YER055C_peptide => YER055C_folding  (cytoplasm)

9599. YER055C Misfolding (YER055C_misfolding_cytoplasm)
   YER055C_folding => YER055C_misfolding  (cytoplasm)

9600. YER055C refolding (YER055C_refolding_cytoplasm)
   YER055C_misfolding => YER055C_folding  (cytoplasm)

9601. YER055C complex formation from its foldings (YER055C_complex_formation_cytoplasm)
   YER055C_folding => YER055C_complex  (cytoplasm)

9602. YER055C complex degradation_cytoplasm (YER055C_complex_degradation_cytoplasm)
   YER055C_complex => YER055C_subunit  (cytoplasm)

9603. degradation of YER055C Peptide (YER055C_subunit_degradation)
   386 H2O + 386 ATP + YER055C_subunit => 386 H+ + 386 phosphate + 18 L-glutamate + 6 L-methionine + 22 L-alanine + 7 L-glutamine + 386 ADP + 20 L-aspartate + 20 L-glycine + 14 L-arginine + 8 L-asparagine + 24 L-serine + 5 L-cysteine + 2 L-histidine + 23 L-isoleucine + 11 L-proline + 19 L-threonine + L-tryptophan + 5 L-tyrosine + 30 L-leucine + 22 L-lysine + 10 L-phenylalanine + 30 L-valine  (cytoplasm)
   Genes: Proteasome

9604. YER055C Misfolding degradation (YER055C_degradation_misfolding_cytoplasm)
   YER055C_misfolding => YER055C_subunit  (cytoplasm)

9605. biosynthesis of YER056C Peptide (YER056C_translation)
   2255 H2O + 1187 ATP + 1068 GTP + 18 Ala-tRNA(GCA) + 13 Ala-tRNA(GCC) + 3 Ala-tRNA(GCG) + 24 Ala-tRNA(GCU) + 8 Arg-tRNA(AGA) + 2 Arg-tRNA(CGU) + 6 Asn-tRNA(AAC) + 21 Asn-tRNA(AAU) + 7 Asp-tRNA(GAC) + 8 Asp-tRNA(GAU) + 8 Gln-tRNA(CAA) + 2 Gln-tRNA(CAG) + 16 Glu-tRNA(GAA) + 8 Glu-tRNA(GAG) + 6 Gly-tRNA(GGC) + 2 Gly-tRNA(GGG) + 37 Gly-tRNA(GGU) + His-tRNA(CAC) + 4 His-tRNA(CAU) + 7 Ile-tRNA(AUA) + 13 Ile-tRNA(AUC) + 25 Ile-tRNA(AUU) + 6 Leu-tRNA(CUA) + 9 Leu-tRNA(CUG) + 5 Leu-tRNA(CUU) + 14 Leu-tRNA(UUA) + 12 Leu-tRNA(UUG) + 8 Lys-tRNA(AAA) + 10 Lys-tRNA(AAG) + Met1-tRNA(AUG1) + 15 Met2-tRNA(AUG) + 20 Phe-tRNA(UUC) + 19 Phe-tRNA(UUU) + 5 Pro-tRNA(CCA) + 2 Pro-tRNA(CCC) + 8 Pro-tRNA(CCU) + Ser-tRNA(AGC) + 12 Ser-tRNA(UCA) + 10 Ser-tRNA(UCC) + 2 Ser-tRNA(UCG) + 9 Ser-tRNA(UCU) + 6 Thr-tRNA(ACA) + 7 Thr-tRNA(ACC) + 10 Thr-tRNA(ACU) + 15 Trp-tRNA(UGG) + 13 Tyr-tRNA(UAC) + 12 Tyr-tRNA(UAU) + 7 Val-tRNA(GUA) + 8 Val-tRNA(GUC) + 5 Val-tRNA(GUG) + 19 Val-tRNA(GUU) + Arg-tRNA(CGC) + 2 Cys-tRNA(UGC) + 5 Cys-tRNA(UGU) + 6 Gly-tRNA(GGA) + 7 Ser-tRNA(AGU) + 3 Thr-tRNA(ACG) => 2255 H+ + 2255 phosphate + 1187 ADP + 1068 GDP + 8 tRNA(AAA) + 6 tRNA(AAC) + 10 tRNA(AAG) + 21 tRNA(AAU) + 6 tRNA(ACA) + 7 tRNA(ACC) + 10 tRNA(ACU) + 8 tRNA(AGA) + tRNA(AGC) + 7 tRNA(AUA) + 13 tRNA(AUC) + 15 tRNA(AUG) + tRNA(AUG1) + 25 tRNA(AUU) + 8 tRNA(CAA) + tRNA(CAC) + 2 tRNA(CAG) + 4 tRNA(CAU) + 5 tRNA(CCA) + 2 tRNA(CCC) + 8 tRNA(CCU) + 2 tRNA(CGU) + 6 tRNA(CUA) + 9 tRNA(CUG) + 5 tRNA(CUU) + 16 tRNA(GAA) + 7 tRNA(GAC) + 8 tRNA(GAG) + 8 tRNA(GAU) + 18 tRNA(GCA) + 13 tRNA(GCC) + 3 tRNA(GCG) + 24 tRNA(GCU) + 6 tRNA(GGC) + 2 tRNA(GGG) + 37 tRNA(GGU) + 7 tRNA(GUA) + 8 tRNA(GUC) + 5 tRNA(GUG) + 19 tRNA(GUU) + 13 tRNA(UAC) + 12 tRNA(UAU) + 12 tRNA(UCA) + 10 tRNA(UCC) + 2 tRNA(UCG) + 9 tRNA(UCU) + 15 tRNA(UGG) + 14 tRNA(UUA) + 20 tRNA(UUC) + 12 tRNA(UUG) + 19 tRNA(UUU) + 3 tRNA(ACG) + 7 tRNA(AGU) + tRNA(CGC) + 6 tRNA(GGA) + 2 tRNA(UGC) + 5 tRNA(UGU) + YER056C_peptide  (cytoplasm)
   Genes: Ribosome

9606. YER056C folding (YER056C_folding_cytoplasm)
   YER056C_peptide => YER056C_folding  (cytoplasm)

9607. YER056C Misfolding (YER056C_misfolding_cytoplasm)
   YER056C_folding => YER056C_misfolding  (cytoplasm)

9608. YER056C refolding (YER056C_refolding_cytoplasm)
   YER056C_misfolding => YER056C_folding  (cytoplasm)

9609. YER056C complex formation from its foldings (YER056C_complex_formation_cytoplasm)
   YER056C_folding => YER056C_complex  (cytoplasm)

9610. YER056C complex degradation_cytoplasm (YER056C_complex_degradation_cytoplasm)
   YER056C_complex => YER056C_subunit  (cytoplasm)

9611. degradation of YER056C Peptide (YER056C_subunit_degradation)
   692 H2O + 692 ATP + YER056C_subunit => 692 H+ + 692 phosphate + 24 L-glutamate + 16 L-methionine + 58 L-alanine + 10 L-glutamine + 692 ADP + 15 L-aspartate + 51 L-glycine + 11 L-arginine + 27 L-asparagine + 41 L-serine + 7 L-cysteine + 5 L-histidine + 45 L-isoleucine + 15 L-proline + 26 L-threonine + 15 L-tryptophan + 25 L-tyrosine + 46 L-leucine + 18 L-lysine + 39 L-phenylalanine + 39 L-valine  (cytoplasm)
   Genes: Proteasome

9612. YER056C Misfolding degradation (YER056C_degradation_misfolding_cytoplasm)
   YER056C_misfolding => YER056C_subunit  (cytoplasm)

9613. biosynthesis of YER060W Peptide (YER060W_translation)
   2321 H2O + 1263 ATP + 1058 GTP + 17 Ala-tRNA(GCA) + 15 Ala-tRNA(GCC) + 5 Ala-tRNA(GCG) + 21 Ala-tRNA(GCU) + 5 Arg-tRNA(AGA) + 5 Arg-tRNA(CGU) + 9 Asn-tRNA(AAC) + 15 Asn-tRNA(AAU) + 4 Asp-tRNA(GAC) + 13 Asp-tRNA(GAU) + 7 Gln-tRNA(CAA) + 2 Gln-tRNA(CAG) + 13 Glu-tRNA(GAA) + 9 Glu-tRNA(GAG) + 13 Gly-tRNA(GGC) + 4 Gly-tRNA(GGG) + 22 Gly-tRNA(GGU) + 4 His-tRNA(CAC) + 3 His-tRNA(CAU) + 7 Ile-tRNA(AUA) + 11 Ile-tRNA(AUC) + 25 Ile-tRNA(AUU) + 5 Leu-tRNA(CUA) + 3 Leu-tRNA(CUC) + 8 Leu-tRNA(CUG) + 8 Leu-tRNA(CUU) + 14 Leu-tRNA(UUA) + 9 Leu-tRNA(UUG) + 10 Lys-tRNA(AAA) + 5 Lys-tRNA(AAG) + Met1-tRNA(AUG1) + 13 Met2-tRNA(AUG) + 16 Phe-tRNA(UUC) + 21 Phe-tRNA(UUU) + 5 Pro-tRNA(CCA) + 3 Pro-tRNA(CCC) + 10 Pro-tRNA(CCU) + 3 Ser-tRNA(AGC) + 6 Ser-tRNA(UCA) + 5 Ser-tRNA(UCC) + 5 Ser-tRNA(UCG) + 11 Ser-tRNA(UCU) + 10 Thr-tRNA(ACA) + 3 Thr-tRNA(ACC) + 13 Thr-tRNA(ACU) + 14 Trp-tRNA(UGG) + 8 Tyr-tRNA(UAC) + 20 Tyr-tRNA(UAU) + 10 Val-tRNA(GUA) + 5 Val-tRNA(GUC) + 4 Val-tRNA(GUG) + 22 Val-tRNA(GUU) + 4 Arg-tRNA(AGG) + 3 Cys-tRNA(UGC) + 5 Cys-tRNA(UGU) + 7 Gly-tRNA(GGA) + Pro-tRNA(CCG) + 4 Ser-tRNA(AGU) + 4 Thr-tRNA(ACG) + Arg-tRNA(CGA) => 2321 H+ + 2321 phosphate + 1263 ADP + 1058 GDP + 10 tRNA(AAA) + 9 tRNA(AAC) + 5 tRNA(AAG) + 15 tRNA(AAU) + 10 tRNA(ACA) + 3 tRNA(ACC) + 13 tRNA(ACU) + 5 tRNA(AGA) + 3 tRNA(AGC) + 7 tRNA(AUA) + 11 tRNA(AUC) + 13 tRNA(AUG) + tRNA(AUG1) + 25 tRNA(AUU) + 7 tRNA(CAA) + 4 tRNA(CAC) + 2 tRNA(CAG) + 3 tRNA(CAU) + 5 tRNA(CCA) + 3 tRNA(CCC) + 10 tRNA(CCU) + 5 tRNA(CGU) + 5 tRNA(CUA) + 3 tRNA(CUC) + 8 tRNA(CUG) + 8 tRNA(CUU) + 13 tRNA(GAA) + 4 tRNA(GAC) + 9 tRNA(GAG) + 13 tRNA(GAU) + 17 tRNA(GCA) + 15 tRNA(GCC) + 5 tRNA(GCG) + 21 tRNA(GCU) + 13 tRNA(GGC) + 4 tRNA(GGG) + 22 tRNA(GGU) + 10 tRNA(GUA) + 5 tRNA(GUC) + 4 tRNA(GUG) + 22 tRNA(GUU) + 8 tRNA(UAC) + 20 tRNA(UAU) + 6 tRNA(UCA) + 5 tRNA(UCC) + 5 tRNA(UCG) + 11 tRNA(UCU) + 14 tRNA(UGG) + 14 tRNA(UUA) + 16 tRNA(UUC) + 9 tRNA(UUG) + 21 tRNA(UUU) + 4 tRNA(ACG) + 4 tRNA(AGG) + 4 tRNA(AGU) + tRNA(CCG) + 7 tRNA(GGA) + 3 tRNA(UGC) + 5 tRNA(UGU) + tRNA(CGA) + YER060W_peptide  (cytoplasm)
   Genes: Ribosome

9614. YER060W folding (YER060W_folding_cytoplasm)
   YER060W_peptide => YER060W_folding  (cytoplasm)

9615. YER060W Misfolding (YER060W_misfolding_cytoplasm)
   YER060W_folding => YER060W_misfolding  (cytoplasm)

9616. YER060W refolding (YER060W_refolding_cytoplasm)
   YER060W_misfolding => YER060W_folding  (cytoplasm)

9617. YER060W complex formation from its foldings (YER060W_complex_formation_cytoplasm)
   YER060W_folding => YER060W_complex  (cytoplasm)

9618. YER060W complex degradation_cytoplasm (YER060W_complex_degradation_cytoplasm)
   YER060W_complex => YER060W_subunit  (cytoplasm)

9619. degradation of YER060W Peptide (YER060W_subunit_degradation)
   686 H2O + 686 ATP + YER060W_subunit => 686 H+ + 686 phosphate + 22 L-glutamate + 14 L-methionine + 58 L-alanine + 9 L-glutamine + 686 ADP + 17 L-aspartate + 46 L-glycine + 15 L-arginine + 24 L-asparagine + 34 L-serine + 8 L-cysteine + 7 L-histidine + 43 L-isoleucine + 19 L-proline + 30 L-threonine + 14 L-tryptophan + 28 L-tyrosine + 47 L-leucine + 15 L-lysine + 37 L-phenylalanine + 41 L-valine  (cytoplasm)
   Genes: Proteasome

9620. YER060W Misfolding degradation (YER060W_degradation_misfolding_cytoplasm)
   YER060W_misfolding => YER060W_subunit  (cytoplasm)

9621. biosynthesis of YER060W-A Peptide (YER060WA_translation)
   2188 H2O + 1126 ATP + 1062 GTP + 13 Ala-tRNA(GCA) + 15 Ala-tRNA(GCC) + 7 Ala-tRNA(GCG) + 27 Ala-tRNA(GCU) + 7 Arg-tRNA(AGA) + 2 Arg-tRNA(CGU) + 7 Asn-tRNA(AAC) + 20 Asn-tRNA(AAU) + 6 Asp-tRNA(GAC) + 12 Asp-tRNA(GAU) + 6 Gln-tRNA(CAA) + Gln-tRNA(CAG) + 13 Glu-tRNA(GAA) + 8 Glu-tRNA(GAG) + 7 Gly-tRNA(GGC) + 6 Gly-tRNA(GGG) + 34 Gly-tRNA(GGU) + His-tRNA(CAC) + 4 His-tRNA(CAU) + 5 Ile-tRNA(AUA) + 11 Ile-tRNA(AUC) + 26 Ile-tRNA(AUU) + 10 Leu-tRNA(CUA) + 3 Leu-tRNA(CUC) + 3 Leu-tRNA(CUG) + 8 Leu-tRNA(CUU) + 10 Leu-tRNA(UUA) + 15 Leu-tRNA(UUG) + 12 Lys-tRNA(AAA) + 4 Lys-tRNA(AAG) + Met1-tRNA(AUG1) + 14 Met2-tRNA(AUG) + 14 Phe-tRNA(UUC) + 21 Phe-tRNA(UUU) + 5 Pro-tRNA(CCA) + Pro-tRNA(CCC) + 10 Pro-tRNA(CCU) + 9 Ser-tRNA(UCA) + 8 Ser-tRNA(UCC) + 4 Ser-tRNA(UCG) + 9 Ser-tRNA(UCU) + 5 Thr-tRNA(ACA) + 6 Thr-tRNA(ACC) + 11 Thr-tRNA(ACU) + 14 Trp-tRNA(UGG) + 9 Tyr-tRNA(UAC) + 16 Tyr-tRNA(UAU) + 13 Val-tRNA(GUA) + 10 Val-tRNA(GUC) + 4 Val-tRNA(GUG) + 14 Val-tRNA(GUU) + 3 Arg-tRNA(AGG) + 3 Cys-tRNA(UGC) + 6 Cys-tRNA(UGU) + 7 Gly-tRNA(GGA) + Pro-tRNA(CCG) + 7 Ser-tRNA(AGU) + Thr-tRNA(ACG) + Arg-tRNA(CGA) => 2188 H+ + 2188 phosphate + 1126 ADP + 1062 GDP + 12 tRNA(AAA) + 7 tRNA(AAC) + 4 tRNA(AAG) + 20 tRNA(AAU) + 5 tRNA(ACA) + 6 tRNA(ACC) + 11 tRNA(ACU) + 7 tRNA(AGA) + 5 tRNA(AUA) + 11 tRNA(AUC) + 14 tRNA(AUG) + tRNA(AUG1) + 26 tRNA(AUU) + 6 tRNA(CAA) + tRNA(CAC) + tRNA(CAG) + 4 tRNA(CAU) + 5 tRNA(CCA) + tRNA(CCC) + 10 tRNA(CCU) + 2 tRNA(CGU) + 10 tRNA(CUA) + 3 tRNA(CUC) + 3 tRNA(CUG) + 8 tRNA(CUU) + 13 tRNA(GAA) + 6 tRNA(GAC) + 8 tRNA(GAG) + 12 tRNA(GAU) + 13 tRNA(GCA) + 15 tRNA(GCC) + 7 tRNA(GCG) + 27 tRNA(GCU) + 7 tRNA(GGC) + 6 tRNA(GGG) + 34 tRNA(GGU) + 13 tRNA(GUA) + 10 tRNA(GUC) + 4 tRNA(GUG) + 14 tRNA(GUU) + 9 tRNA(UAC) + 16 tRNA(UAU) + 9 tRNA(UCA) + 8 tRNA(UCC) + 4 tRNA(UCG) + 9 tRNA(UCU) + 14 tRNA(UGG) + 10 tRNA(UUA) + 14 tRNA(UUC) + 15 tRNA(UUG) + 21 tRNA(UUU) + tRNA(ACG) + 3 tRNA(AGG) + 7 tRNA(AGU) + tRNA(CCG) + 7 tRNA(GGA) + 3 tRNA(UGC) + 6 tRNA(UGU) + tRNA(CGA) + YER060W-A_peptide  (cytoplasm)
   Genes: Ribosome

9622. YER060W-A folding (YER060WA_folding_cytoplasm)
   YER060W-A_peptide => YER060W-A_folding  (cytoplasm)

9623. YER060W-A Misfolding (YER060WA_misfolding_cytoplasm)
   YER060W-A_folding => YER060W-A_misfolding  (cytoplasm)

9624. YER060W-A refolding (YER060WA_refolding_cytoplasm)
   YER060W-A_misfolding => YER060W-A_folding  (cytoplasm)

9625. YER060W-A complex formation from its foldings (YER060WA_complex_formation_cytoplasm)
   YER060W-A_folding => YER060W-A_complex  (cytoplasm)

9626. YER060W-A complex degradation_cytoplasm (YER060WA_complex_degradation_cytoplasm)
   YER060W-A_complex => YER060W-A_subunit  (cytoplasm)

9627. degradation of YER060W-A Peptide (YER060WA_subunit_degradation)
   689 H2O + 689 ATP + YER060W-A_subunit => 689 H+ + 689 phosphate + 21 L-glutamate + 15 L-methionine + 62 L-alanine + 7 L-glutamine + 689 ADP + 18 L-aspartate + 54 L-glycine + 13 L-arginine + 27 L-asparagine + 37 L-serine + 9 L-cysteine + 5 L-histidine + 42 L-isoleucine + 17 L-proline + 23 L-threonine + 14 L-tryptophan + 25 L-tyrosine + 49 L-leucine + 16 L-lysine + 35 L-phenylalanine + 41 L-valine  (cytoplasm)
   Genes: Proteasome

9628. YER060W-A Misfolding degradation (YER060WA_degradation_misfolding_cytoplasm)
   YER060W-A_misfolding => YER060W-A_subunit  (cytoplasm)

9629. biosynthesis of YER061C Peptide (YER061C_translation)
   1822 H2O + 936 ATP + 886 GTP + 17 Ala-tRNA(GCA) + 7 Ala-tRNA(GCC) + Ala-tRNA(GCG) + 9 Ala-tRNA(GCU) + 15 Arg-tRNA(AGA) + 2 Arg-tRNA(CGU) + 13 Asn-tRNA(AAC) + 22 Asn-tRNA(AAU) + 7 Asp-tRNA(GAC) + 12 Asp-tRNA(GAU) + 7 Gln-tRNA(CAA) + Gln-tRNA(CAG) + 11 Glu-tRNA(GAA) + 8 Glu-tRNA(GAG) + 7 Gly-tRNA(GGC) + 4 Gly-tRNA(GGG) + 13 Gly-tRNA(GGU) + 2 His-tRNA(CAC) + 9 His-tRNA(CAU) + 11 Ile-tRNA(AUA) + 11 Ile-tRNA(AUC) + 11 Ile-tRNA(AUU) + 8 Leu-tRNA(CUA) + 7 Leu-tRNA(CUC) + 10 Leu-tRNA(CUG) + 6 Leu-tRNA(CUU) + 12 Leu-tRNA(UUA) + 6 Leu-tRNA(UUG) + 13 Lys-tRNA(AAA) + 11 Lys-tRNA(AAG) + Met1-tRNA(AUG1) + 7 Met2-tRNA(AUG) + 9 Phe-tRNA(UUC) + 8 Phe-tRNA(UUU) + 8 Pro-tRNA(CCA) + 2 Pro-tRNA(CCC) + 4 Pro-tRNA(CCU) + 5 Ser-tRNA(AGC) + 8 Ser-tRNA(UCA) + 10 Ser-tRNA(UCC) + 2 Ser-tRNA(UCG) + 9 Ser-tRNA(UCU) + 14 Thr-tRNA(ACA) + 4 Thr-tRNA(ACC) + 7 Thr-tRNA(ACU) + 2 Trp-tRNA(UGG) + 5 Tyr-tRNA(UAC) + 4 Tyr-tRNA(UAU) + 4 Val-tRNA(GUA) + 4 Val-tRNA(GUC) + 4 Val-tRNA(GUG) + 6 Val-tRNA(GUU) + Arg-tRNA(CGG) + 6 Cys-tRNA(UGC) + 4 Cys-tRNA(UGU) + 14 Gly-tRNA(GGA) + 4 Pro-tRNA(CCG) + 10 Ser-tRNA(AGU) + 3 Thr-tRNA(ACG) => 1822 H+ + 1822 phosphate + 936 ADP + 886 GDP + 13 tRNA(AAA) + 13 tRNA(AAC) + 11 tRNA(AAG) + 22 tRNA(AAU) + 14 tRNA(ACA) + 4 tRNA(ACC) + 7 tRNA(ACU) + 15 tRNA(AGA) + 5 tRNA(AGC) + 11 tRNA(AUA) + 11 tRNA(AUC) + 7 tRNA(AUG) + tRNA(AUG1) + 11 tRNA(AUU) + 7 tRNA(CAA) + 2 tRNA(CAC) + tRNA(CAG) + 9 tRNA(CAU) + 8 tRNA(CCA) + 2 tRNA(CCC) + 4 tRNA(CCU) + 2 tRNA(CGU) + 8 tRNA(CUA) + 7 tRNA(CUC) + 10 tRNA(CUG) + 6 tRNA(CUU) + 11 tRNA(GAA) + 7 tRNA(GAC) + 8 tRNA(GAG) + 12 tRNA(GAU) + 17 tRNA(GCA) + 7 tRNA(GCC) + tRNA(GCG) + 9 tRNA(GCU) + 7 tRNA(GGC) + 4 tRNA(GGG) + 13 tRNA(GGU) + 4 tRNA(GUA) + 4 tRNA(GUC) + 4 tRNA(GUG) + 6 tRNA(GUU) + 5 tRNA(UAC) + 4 tRNA(UAU) + 8 tRNA(UCA) + 10 tRNA(UCC) + 2 tRNA(UCG) + 9 tRNA(UCU) + 2 tRNA(UGG) + 12 tRNA(UUA) + 9 tRNA(UUC) + 6 tRNA(UUG) + 8 tRNA(UUU) + 3 tRNA(ACG) + 10 tRNA(AGU) + 4 tRNA(CCG) + tRNA(CGG) + 14 tRNA(GGA) + 6 tRNA(UGC) + 4 tRNA(UGU) + YER061C_peptide  (cytoplasm)
   Genes: Ribosome

9630. biosynthesis of YER062C Peptide (YER062C_translation)
   1091 H2O + 589 ATP + 502 GTP + 5 Ala-tRNA(GCA) + 10 Ala-tRNA(GCC) + 12 Ala-tRNA(GCU) + 3 Arg-tRNA(AGA) + Arg-tRNA(CGU) + 5 Asn-tRNA(AAC) + 5 Asn-tRNA(AAU) + 13 Asp-tRNA(GAC) + 6 Asp-tRNA(GAU) + 4 Gln-tRNA(CAA) + Gln-tRNA(CAG) + 13 Glu-tRNA(GAA) + 4 Glu-tRNA(GAG) + 5 Gly-tRNA(GGC) + 10 Gly-tRNA(GGU) + 2 His-tRNA(CAC) + 3 His-tRNA(CAU) + 8 Ile-tRNA(AUC) + 11 Ile-tRNA(AUU) + 3 Leu-tRNA(CUA) + 4 Leu-tRNA(CUG) + 3 Leu-tRNA(UUA) + 6 Leu-tRNA(UUG) + 14 Lys-tRNA(AAA) + 11 Lys-tRNA(AAG) + Met1-tRNA(AUG1) + Met2-tRNA(AUG) + 10 Phe-tRNA(UUC) + 4 Phe-tRNA(UUU) + 8 Pro-tRNA(CCA) + 4 Pro-tRNA(CCU) + 4 Ser-tRNA(UCC) + Ser-tRNA(UCG) + 3 Ser-tRNA(UCU) + Thr-tRNA(ACA) + 3 Thr-tRNA(ACC) + 5 Thr-tRNA(ACU) + 5 Trp-tRNA(UGG) + 4 Tyr-tRNA(UAC) + 5 Tyr-tRNA(UAU) + 3 Val-tRNA(GUA) + 6 Val-tRNA(GUC) + Val-tRNA(GUG) + 6 Val-tRNA(GUU) + 3 Arg-tRNA(AGG) + Cys-tRNA(UGC) + 2 Cys-tRNA(UGU) + 4 Gly-tRNA(GGA) + 2 Pro-tRNA(CCG) + Thr-tRNA(ACG) => 1091 H+ + 1091 phosphate + 589 ADP + 502 GDP + 14 tRNA(AAA) + 5 tRNA(AAC) + 11 tRNA(AAG) + 5 tRNA(AAU) + tRNA(ACA) + 3 tRNA(ACC) + 5 tRNA(ACU) + 3 tRNA(AGA) + 8 tRNA(AUC) + tRNA(AUG) + tRNA(AUG1) + 11 tRNA(AUU) + 4 tRNA(CAA) + 2 tRNA(CAC) + tRNA(CAG) + 3 tRNA(CAU) + 8 tRNA(CCA) + 4 tRNA(CCU) + tRNA(CGU) + 3 tRNA(CUA) + 4 tRNA(CUG) + 13 tRNA(GAA) + 13 tRNA(GAC) + 4 tRNA(GAG) + 6 tRNA(GAU) + 5 tRNA(GCA) + 10 tRNA(GCC) + 12 tRNA(GCU) + 5 tRNA(GGC) + 10 tRNA(GGU) + 3 tRNA(GUA) + 6 tRNA(GUC) + tRNA(GUG) + 6 tRNA(GUU) + 4 tRNA(UAC) + 5 tRNA(UAU) + 4 tRNA(UCC) + tRNA(UCG) + 3 tRNA(UCU) + 5 tRNA(UGG) + 3 tRNA(UUA) + 10 tRNA(UUC) + 6 tRNA(UUG) + 4 tRNA(UUU) + tRNA(ACG) + 3 tRNA(AGG) + 2 tRNA(CCG) + 4 tRNA(GGA) + tRNA(UGC) + 2 tRNA(UGU) + YER062C_peptide  (cytoplasm)
   Genes: Ribosome

9631. YER062C folding (YER062C_folding_cytoplasm)
   YER062C_peptide => YER062C_folding  (cytoplasm)

9632. YER062C Misfolding (YER062C_misfolding_cytoplasm)
   YER062C_folding => YER062C_misfolding  (cytoplasm)

9633. YER062C refolding (YER062C_refolding_cytoplasm)
   YER062C_misfolding => YER062C_folding  (cytoplasm)

9634. YER062C complex formation from its foldings (YER062C_complex_formation_cytoplasm)
   YER062C_folding => YER062C_complex  (cytoplasm)

9635. YER062C complex degradation_cytoplasm (YER062C_complex_degradation_cytoplasm)
   YER062C_complex => YER062C_subunit  (cytoplasm)

9636. degradation of YER062C Peptide (YER062C_subunit_degradation)
   325 H2O + 325 ATP + YER062C_subunit => 325 H+ + 325 phosphate + 17 L-glutamate + 2 L-methionine + 27 L-alanine + 5 L-glutamine + 325 ADP + 19 L-aspartate + 19 L-glycine + 7 L-arginine + 10 L-asparagine + 8 L-serine + 3 L-cysteine + 5 L-histidine + 19 L-isoleucine + 14 L-proline + 10 L-threonine + 5 L-tryptophan + 9 L-tyrosine + 16 L-leucine + 25 L-lysine + 14 L-phenylalanine + 16 L-valine  (cytoplasm)
   Genes: Proteasome

9637. YER062C Misfolding degradation (YER062C_degradation_misfolding_cytoplasm)
   YER062C_misfolding => YER062C_subunit  (cytoplasm)

9638. biosynthesis of YER065C Peptide (YER065C_translation)
   2705 H2O + 1589 ATP + 1116 GTP + 14 Ala-tRNA(GCA) + 19 Ala-tRNA(GCC) + Ala-tRNA(GCG) + 23 Ala-tRNA(GCU) + 13 Arg-tRNA(AGA) + 5 Arg-tRNA(CGU) + 8 Asn-tRNA(AAC) + 11 Asn-tRNA(AAU) + 16 Asp-tRNA(GAC) + 22 Asp-tRNA(GAU) + 16 Gln-tRNA(CAA) + 9 Gln-tRNA(CAG) + 27 Glu-tRNA(GAA) + 11 Glu-tRNA(GAG) + 4 Gly-tRNA(GGC) + 7 Gly-tRNA(GGG) + 20 Gly-tRNA(GGU) + 8 His-tRNA(CAC) + 9 His-tRNA(CAU) + Ile-tRNA(AUA) + 13 Ile-tRNA(AUC) + 17 Ile-tRNA(AUU) + 8 Leu-tRNA(CUA) + 3 Leu-tRNA(CUC) + 2 Leu-tRNA(CUG) + Leu-tRNA(CUU) + 13 Leu-tRNA(UUA) + 13 Leu-tRNA(UUG) + 22 Lys-tRNA(AAA) + 18 Lys-tRNA(AAG) + Met1-tRNA(AUG1) + 16 Met2-tRNA(AUG) + 16 Phe-tRNA(UUC) + 8 Phe-tRNA(UUU) + 16 Pro-tRNA(CCA) + 2 Pro-tRNA(CCC) + 4 Pro-tRNA(CCU) + 2 Ser-tRNA(AGC) + 11 Ser-tRNA(UCA) + 4 Ser-tRNA(UCC) + Ser-tRNA(UCG) + 14 Ser-tRNA(UCU) + 10 Thr-tRNA(ACA) + 10 Thr-tRNA(ACC) + 8 Thr-tRNA(ACU) + 11 Trp-tRNA(UGG) + 9 Tyr-tRNA(UAC) + 6 Tyr-tRNA(UAU) + 4 Val-tRNA(GUA) + 10 Val-tRNA(GUC) + 4 Val-tRNA(GUG) + 13 Val-tRNA(GUU) + 5 Arg-tRNA(AGG) + 2 Arg-tRNA(CGC) + Arg-tRNA(CGG) + 6 Cys-tRNA(UGU) + 5 Gly-tRNA(GGA) + 2 Ser-tRNA(AGU) + 2 Thr-tRNA(ACG) => 2705 H+ + 2705 phosphate + 1589 ADP + 1116 GDP + 22 tRNA(AAA) + 8 tRNA(AAC) + 18 tRNA(AAG) + 11 tRNA(AAU) + 10 tRNA(ACA) + 10 tRNA(ACC) + 8 tRNA(ACU) + 13 tRNA(AGA) + 2 tRNA(AGC) + tRNA(AUA) + 13 tRNA(AUC) + 16 tRNA(AUG) + tRNA(AUG1) + 17 tRNA(AUU) + 16 tRNA(CAA) + 8 tRNA(CAC) + 9 tRNA(CAG) + 9 tRNA(CAU) + 16 tRNA(CCA) + 2 tRNA(CCC) + 4 tRNA(CCU) + 5 tRNA(CGU) + 8 tRNA(CUA) + 3 tRNA(CUC) + 2 tRNA(CUG) + tRNA(CUU) + 27 tRNA(GAA) + 16 tRNA(GAC) + 11 tRNA(GAG) + 22 tRNA(GAU) + 14 tRNA(GCA) + 19 tRNA(GCC) + tRNA(GCG) + 23 tRNA(GCU) + 4 tRNA(GGC) + 7 tRNA(GGG) + 20 tRNA(GGU) + 4 tRNA(GUA) + 10 tRNA(GUC) + 4 tRNA(GUG) + 13 tRNA(GUU) + 9 tRNA(UAC) + 6 tRNA(UAU) + 11 tRNA(UCA) + 4 tRNA(UCC) + tRNA(UCG) + 14 tRNA(UCU) + 11 tRNA(UGG) + 13 tRNA(UUA) + 16 tRNA(UUC) + 13 tRNA(UUG) + 8 tRNA(UUU) + 2 tRNA(ACG) + 5 tRNA(AGG) + 2 tRNA(AGU) + 2 tRNA(CGC) + tRNA(CGG) + 5 tRNA(GGA) + 6 tRNA(UGU) + YER065C_peptide  (cytoplasm)
   Genes: Ribosome

9639. YER065C folding (YER065C_folding_cytoplasm)
   YER065C_peptide => YER065C_folding  (cytoplasm)

9640. YER065C Misfolding (YER065C_misfolding_cytoplasm)
   YER065C_folding => YER065C_misfolding  (cytoplasm)

9641. YER065C refolding (YER065C_refolding_cytoplasm)
   YER065C_misfolding => YER065C_folding  (cytoplasm)

9642. YER065C complex formation from its foldings (YER065C_complex_formation_cytoplasm)
   4 YER065C_folding => YER065C_complex  (cytoplasm)

9643. YER065C complex degradation_cytoplasm (YER065C_complex_degradation_cytoplasm)
   YER065C_complex => 4 YER065C_subunit  (cytoplasm)

9644. degradation of YER065C Peptide (YER065C_subunit_degradation)
   724 H2O + 724 ATP + YER065C_subunit => 724 H+ + 724 phosphate + 38 L-glutamate + 17 L-methionine + 57 L-alanine + 25 L-glutamine + 724 ADP + 38 L-aspartate + 36 L-glycine + 26 L-arginine + 19 L-asparagine + 34 L-serine + 6 L-cysteine + 17 L-histidine + 31 L-isoleucine + 22 L-proline + 30 L-threonine + 11 L-tryptophan + 15 L-tyrosine + 40 L-leucine + 40 L-lysine + 24 L-phenylalanine + 31 L-valine  (cytoplasm)
   Genes: Proteasome

9645. YER065C Misfolding degradation (YER065C_degradation_misfolding_cytoplasm)
   YER065C_misfolding => YER065C_subunit  (cytoplasm)

9646. biosynthesis of YER069W Peptide (YER069W_translation)
   3533 H2O + 1805 ATP + 1728 GTP + 18 Ala-tRNA(GCA) + 11 Ala-tRNA(GCC) + 4 Ala-tRNA(GCG) + 34 Ala-tRNA(GCU) + 17 Arg-tRNA(AGA) + 8 Arg-tRNA(CGU) + 22 Asn-tRNA(AAC) + 26 Asn-tRNA(AAU) + 14 Asp-tRNA(GAC) + 31 Asp-tRNA(GAU) + 23 Gln-tRNA(CAA) + 5 Gln-tRNA(CAG) + 34 Glu-tRNA(GAA) + 14 Glu-tRNA(GAG) + 10 Gly-tRNA(GGC) + 6 Gly-tRNA(GGG) + 37 Gly-tRNA(GGU) + 6 His-tRNA(CAC) + 9 His-tRNA(CAU) + 8 Ile-tRNA(AUA) + 22 Ile-tRNA(AUC) + 34 Ile-tRNA(AUU) + 12 Leu-tRNA(CUA) + 4 Leu-tRNA(CUC) + 8 Leu-tRNA(CUG) + 10 Leu-tRNA(CUU) + 19 Leu-tRNA(UUA) + 26 Leu-tRNA(UUG) + 41 Lys-tRNA(AAA) + 21 Lys-tRNA(AAG) + Met1-tRNA(AUG1) + 8 Met2-tRNA(AUG) + 9 Phe-tRNA(UUC) + 21 Phe-tRNA(UUU) + 14 Pro-tRNA(CCA) + 8 Pro-tRNA(CCC) + 11 Pro-tRNA(CCU) + 3 Ser-tRNA(AGC) + 16 Ser-tRNA(UCA) + 16 Ser-tRNA(UCC) + 5 Ser-tRNA(UCG) + 27 Ser-tRNA(UCU) + 11 Thr-tRNA(ACA) + 9 Thr-tRNA(ACC) + 17 Thr-tRNA(ACU) + 8 Trp-tRNA(UGG) + 10 Tyr-tRNA(UAC) + 23 Tyr-tRNA(UAU) + 12 Val-tRNA(GUA) + 15 Val-tRNA(GUC) + 12 Val-tRNA(GUG) + 30 Val-tRNA(GUU) + 8 Arg-tRNA(AGG) + 3 Arg-tRNA(CGC) + 2 Cys-tRNA(UGC) + 6 Cys-tRNA(UGU) + 9 Gly-tRNA(GGA) + Pro-tRNA(CCG) + 9 Ser-tRNA(AGU) + 5 Thr-tRNA(ACG) => 3533 H+ + 3533 phosphate + 1805 ADP + 1728 GDP + 41 tRNA(AAA) + 22 tRNA(AAC) + 21 tRNA(AAG) + 26 tRNA(AAU) + 11 tRNA(ACA) + 9 tRNA(ACC) + 17 tRNA(ACU) + 17 tRNA(AGA) + 3 tRNA(AGC) + 8 tRNA(AUA) + 22 tRNA(AUC) + 8 tRNA(AUG) + tRNA(AUG1) + 34 tRNA(AUU) + 23 tRNA(CAA) + 6 tRNA(CAC) + 5 tRNA(CAG) + 9 tRNA(CAU) + 14 tRNA(CCA) + 8 tRNA(CCC) + 11 tRNA(CCU) + 8 tRNA(CGU) + 12 tRNA(CUA) + 4 tRNA(CUC) + 8 tRNA(CUG) + 10 tRNA(CUU) + 34 tRNA(GAA) + 14 tRNA(GAC) + 14 tRNA(GAG) + 31 tRNA(GAU) + 18 tRNA(GCA) + 11 tRNA(GCC) + 4 tRNA(GCG) + 34 tRNA(GCU) + 10 tRNA(GGC) + 6 tRNA(GGG) + 37 tRNA(GGU) + 12 tRNA(GUA) + 15 tRNA(GUC) + 12 tRNA(GUG) + 30 tRNA(GUU) + 10 tRNA(UAC) + 23 tRNA(UAU) + 16 tRNA(UCA) + 16 tRNA(UCC) + 5 tRNA(UCG) + 27 tRNA(UCU) + 8 tRNA(UGG) + 19 tRNA(UUA) + 9 tRNA(UUC) + 26 tRNA(UUG) + 21 tRNA(UUU) + 5 tRNA(ACG) + 8 tRNA(AGG) + 9 tRNA(AGU) + tRNA(CCG) + 3 tRNA(CGC) + 9 tRNA(GGA) + 2 tRNA(UGC) + 6 tRNA(UGU) + YER069W_peptide  (cytoplasm)
   Genes: Ribosome

9647. biosynthesis of YER070W Peptide (YER070W_translation)
   3605 H2O + 1827 ATP + 1778 GTP + 16 Ala-tRNA(GCA) + 20 Ala-tRNA(GCC) + 4 Ala-tRNA(GCG) + 37 Ala-tRNA(GCU) + 18 Arg-tRNA(AGA) + 21 Arg-tRNA(CGU) + 25 Asn-tRNA(AAC) + 18 Asn-tRNA(AAU) + 15 Asp-tRNA(GAC) + 35 Asp-tRNA(GAU) + 25 Gln-tRNA(CAA) + 7 Gln-tRNA(CAG) + 44 Glu-tRNA(GAA) + 14 Glu-tRNA(GAG) + 4 Gly-tRNA(GGC) + 2 Gly-tRNA(GGG) + 40 Gly-tRNA(GGU) + 4 His-tRNA(CAC) + 13 His-tRNA(CAU) + 5 Ile-tRNA(AUA) + 16 Ile-tRNA(AUC) + 38 Ile-tRNA(AUU) + 13 Leu-tRNA(CUA) + Leu-tRNA(CUC) + 4 Leu-tRNA(CUG) + 3 Leu-tRNA(CUU) + 26 Leu-tRNA(UUA) + 22 Leu-tRNA(UUG) + 27 Lys-tRNA(AAA) + 26 Lys-tRNA(AAG) + Met1-tRNA(AUG1) + 26 Met2-tRNA(AUG) + 17 Phe-tRNA(UUC) + 14 Phe-tRNA(UUU) + 23 Pro-tRNA(CCA) + 5 Pro-tRNA(CCC) + 15 Pro-tRNA(CCU) + 5 Ser-tRNA(AGC) + 10 Ser-tRNA(UCA) + 18 Ser-tRNA(UCC) + 2 Ser-tRNA(UCG) + 26 Ser-tRNA(UCU) + 14 Thr-tRNA(ACA) + 12 Thr-tRNA(ACC) + 30 Thr-tRNA(ACU) + 10 Trp-tRNA(UGG) + 24 Tyr-tRNA(UAC) + 19 Tyr-tRNA(UAU) + 2 Val-tRNA(GUA) + 16 Val-tRNA(GUC) + 4 Val-tRNA(GUG) + 26 Val-tRNA(GUU) + Arg-tRNA(AGG) + 2 Arg-tRNA(CGC) + 3 Cys-tRNA(UGC) + 11 Cys-tRNA(UGU) + 4 Gly-tRNA(GGA) + 3 Ser-tRNA(AGU) + 2 Thr-tRNA(ACG) => 3605 H+ + 3605 phosphate + 1827 ADP + 1778 GDP + 27 tRNA(AAA) + 25 tRNA(AAC) + 26 tRNA(AAG) + 18 tRNA(AAU) + 14 tRNA(ACA) + 12 tRNA(ACC) + 30 tRNA(ACU) + 18 tRNA(AGA) + 5 tRNA(AGC) + 5 tRNA(AUA) + 16 tRNA(AUC) + 26 tRNA(AUG) + tRNA(AUG1) + 38 tRNA(AUU) + 25 tRNA(CAA) + 4 tRNA(CAC) + 7 tRNA(CAG) + 13 tRNA(CAU) + 23 tRNA(CCA) + 5 tRNA(CCC) + 15 tRNA(CCU) + 21 tRNA(CGU) + 13 tRNA(CUA) + tRNA(CUC) + 4 tRNA(CUG) + 3 tRNA(CUU) + 44 tRNA(GAA) + 15 tRNA(GAC) + 14 tRNA(GAG) + 35 tRNA(GAU) + 16 tRNA(GCA) + 20 tRNA(GCC) + 4 tRNA(GCG) + 37 tRNA(GCU) + 4 tRNA(GGC) + 2 tRNA(GGG) + 40 tRNA(GGU) + 2 tRNA(GUA) + 16 tRNA(GUC) + 4 tRNA(GUG) + 26 tRNA(GUU) + 24 tRNA(UAC) + 19 tRNA(UAU) + 10 tRNA(UCA) + 18 tRNA(UCC) + 2 tRNA(UCG) + 26 tRNA(UCU) + 10 tRNA(UGG) + 26 tRNA(UUA) + 17 tRNA(UUC) + 22 tRNA(UUG) + 14 tRNA(UUU) + 2 tRNA(ACG) + tRNA(AGG) + 3 tRNA(AGU) + 2 tRNA(CGC) + 4 tRNA(GGA) + 3 tRNA(UGC) + 11 tRNA(UGU) + YER070W_peptide  (cytoplasm)
   Genes: Ribosome

9648. YER070W folding (YER070W_folding_cytoplasm)
   YER070W_peptide => YER070W_folding  (cytoplasm)

9649. YER070W Misfolding (YER070W_misfolding_cytoplasm)
   YER070W_folding => YER070W_misfolding  (cytoplasm)

9650. YER070W refolding (YER070W_refolding_cytoplasm)
   YER070W_misfolding => YER070W_folding  (cytoplasm)

9651. YER070W complex formation from its foldings (YER070W_complex_formation_cytoplasm)
   2 YER070W_folding => YER070W_complex  (cytoplasm)

9652. YER070W complex degradation_cytoplasm (YER070W_complex_degradation_cytoplasm)
   YER070W_complex => 2 YER070W_subunit  (cytoplasm)

9653. degradation of YER070W Peptide (YER070W_subunit_degradation)
   1154 H2O + 1154 ATP + YER070W_subunit => 1154 H+ + 1154 phosphate + 58 L-glutamate + 27 L-methionine + 77 L-alanine + 32 L-glutamine + 1154 ADP + 50 L-aspartate + 50 L-glycine + 42 L-arginine + 43 L-asparagine + 64 L-serine + 14 L-cysteine + 17 L-histidine + 59 L-isoleucine + 43 L-proline + 58 L-threonine + 10 L-tryptophan + 43 L-tyrosine + 69 L-leucine + 53 L-lysine + 31 L-phenylalanine + 48 L-valine  (cytoplasm)
   Genes: Proteasome

9654. YER070W Misfolding degradation (YER070W_degradation_misfolding_cytoplasm)
   YER070W_misfolding => YER070W_subunit  (cytoplasm)

9655. biosynthesis of YER073W Peptide (YER073W_translation)
   2529 H2O + 1487 ATP + 1042 GTP + 9 Ala-tRNA(GCA) + 11 Ala-tRNA(GCC) + 2 Ala-tRNA(GCG) + 28 Ala-tRNA(GCU) + 10 Arg-tRNA(AGA) + 5 Arg-tRNA(CGU) + 12 Asn-tRNA(AAC) + 11 Asn-tRNA(AAU) + 10 Asp-tRNA(GAC) + 18 Asp-tRNA(GAU) + 11 Gln-tRNA(CAA) + 5 Gln-tRNA(CAG) + 18 Glu-tRNA(GAA) + 12 Glu-tRNA(GAG) + 9 Gly-tRNA(GGC) + 5 Gly-tRNA(GGG) + 25 Gly-tRNA(GGU) + 4 His-tRNA(CAC) + 4 His-tRNA(CAU) + 6 Ile-tRNA(AUA) + 5 Ile-tRNA(AUC) + 22 Ile-tRNA(AUU) + 3 Leu-tRNA(CUA) + Leu-tRNA(CUC) + 4 Leu-tRNA(CUG) + 6 Leu-tRNA(CUU) + 11 Leu-tRNA(UUA) + 10 Leu-tRNA(UUG) + 22 Lys-tRNA(AAA) + 19 Lys-tRNA(AAG) + Met1-tRNA(AUG1) + 7 Met2-tRNA(AUG) + 11 Phe-tRNA(UUC) + 13 Phe-tRNA(UUU) + 11 Pro-tRNA(CCA) + 3 Pro-tRNA(CCC) + 5 Pro-tRNA(CCU) + Ser-tRNA(AGC) + 8 Ser-tRNA(UCA) + 6 Ser-tRNA(UCC) + Ser-tRNA(UCG) + 13 Ser-tRNA(UCU) + 13 Thr-tRNA(ACA) + 6 Thr-tRNA(ACC) + 12 Thr-tRNA(ACU) + 6 Trp-tRNA(UGG) + 10 Tyr-tRNA(UAC) + 5 Tyr-tRNA(UAU) + 9 Val-tRNA(GUA) + 12 Val-tRNA(GUC) + 10 Val-tRNA(GUG) + 17 Val-tRNA(GUU) + 5 Arg-tRNA(CGC) + 4 Cys-tRNA(UGC) + 2 Cys-tRNA(UGU) + 3 Gly-tRNA(GGA) + 3 Pro-tRNA(CCG) + 3 Ser-tRNA(AGU) + 2 Thr-tRNA(ACG) => 2529 H+ + 2529 phosphate + 1487 ADP + 1042 GDP + 22 tRNA(AAA) + 12 tRNA(AAC) + 19 tRNA(AAG) + 11 tRNA(AAU) + 13 tRNA(ACA) + 6 tRNA(ACC) + 12 tRNA(ACU) + 10 tRNA(AGA) + tRNA(AGC) + 6 tRNA(AUA) + 5 tRNA(AUC) + 7 tRNA(AUG) + tRNA(AUG1) + 22 tRNA(AUU) + 11 tRNA(CAA) + 4 tRNA(CAC) + 5 tRNA(CAG) + 4 tRNA(CAU) + 11 tRNA(CCA) + 3 tRNA(CCC) + 5 tRNA(CCU) + 5 tRNA(CGU) + 3 tRNA(CUA) + tRNA(CUC) + 4 tRNA(CUG) + 6 tRNA(CUU) + 18 tRNA(GAA) + 10 tRNA(GAC) + 12 tRNA(GAG) + 18 tRNA(GAU) + 9 tRNA(GCA) + 11 tRNA(GCC) + 2 tRNA(GCG) + 28 tRNA(GCU) + 9 tRNA(GGC) + 5 tRNA(GGG) + 25 tRNA(GGU) + 9 tRNA(GUA) + 12 tRNA(GUC) + 10 tRNA(GUG) + 17 tRNA(GUU) + 10 tRNA(UAC) + 5 tRNA(UAU) + 8 tRNA(UCA) + 6 tRNA(UCC) + tRNA(UCG) + 13 tRNA(UCU) + 6 tRNA(UGG) + 11 tRNA(UUA) + 11 tRNA(UUC) + 10 tRNA(UUG) + 13 tRNA(UUU) + 2 tRNA(ACG) + 3 tRNA(AGU) + 3 tRNA(CCG) + 5 tRNA(CGC) + 3 tRNA(GGA) + 4 tRNA(UGC) + 2 tRNA(UGU) + YER073W_peptide  (cytoplasm)
   Genes: Ribosome

9656. biosynthesis of YER081W Peptide (YER081W_translation)
   1936 H2O + 996 ATP + 940 GTP + 6 Ala-tRNA(GCA) + 6 Ala-tRNA(GCC) + Ala-tRNA(GCG) + 23 Ala-tRNA(GCU) + 11 Arg-tRNA(AGA) + Arg-tRNA(CGU) + 14 Asn-tRNA(AAC) + 17 Asn-tRNA(AAU) + 7 Asp-tRNA(GAC) + 13 Asp-tRNA(GAU) + 21 Gln-tRNA(CAA) + Gln-tRNA(CAG) + 23 Glu-tRNA(GAA) + 6 Glu-tRNA(GAG) + 4 Gly-tRNA(GGC) + Gly-tRNA(GGG) + 23 Gly-tRNA(GGU) + 4 His-tRNA(CAC) + 7 His-tRNA(CAU) + 17 Ile-tRNA(AUC) + 24 Ile-tRNA(AUU) + 6 Leu-tRNA(CUA) + Leu-tRNA(CUG) + 2 Leu-tRNA(CUU) + 16 Leu-tRNA(UUA) + 18 Leu-tRNA(UUG) + 10 Lys-tRNA(AAA) + 13 Lys-tRNA(AAG) + Met1-tRNA(AUG1) + 9 Met2-tRNA(AUG) + 8 Phe-tRNA(UUC) + 5 Phe-tRNA(UUU) + 12 Pro-tRNA(CCA) + Pro-tRNA(CCC) + 4 Pro-tRNA(CCU) + 6 Ser-tRNA(AGC) + 16 Ser-tRNA(UCA) + 5 Ser-tRNA(UCC) + 2 Ser-tRNA(UCG) + 14 Ser-tRNA(UCU) + 6 Thr-tRNA(ACA) + 9 Thr-tRNA(ACC) + 12 Thr-tRNA(ACU) + 3 Trp-tRNA(UGG) + 8 Tyr-tRNA(UAC) + 6 Tyr-tRNA(UAU) + 6 Val-tRNA(GUA) + 7 Val-tRNA(GUC) + 8 Val-tRNA(GUG) + 15 Val-tRNA(GUU) + Arg-tRNA(CGC) + 5 Cys-tRNA(UGU) + Gly-tRNA(GGA) + Ser-tRNA(AGU) + 2 Thr-tRNA(ACG) => 1936 H+ + 1936 phosphate + 996 ADP + 940 GDP + 10 tRNA(AAA) + 14 tRNA(AAC) + 13 tRNA(AAG) + 17 tRNA(AAU) + 6 tRNA(ACA) + 9 tRNA(ACC) + 12 tRNA(ACU) + 11 tRNA(AGA) + 6 tRNA(AGC) + 17 tRNA(AUC) + 9 tRNA(AUG) + tRNA(AUG1) + 24 tRNA(AUU) + 21 tRNA(CAA) + 4 tRNA(CAC) + tRNA(CAG) + 7 tRNA(CAU) + 12 tRNA(CCA) + tRNA(CCC) + 4 tRNA(CCU) + tRNA(CGU) + 6 tRNA(CUA) + tRNA(CUG) + 2 tRNA(CUU) + 23 tRNA(GAA) + 7 tRNA(GAC) + 6 tRNA(GAG) + 13 tRNA(GAU) + 6 tRNA(GCA) + 6 tRNA(GCC) + tRNA(GCG) + 23 tRNA(GCU) + 4 tRNA(GGC) + tRNA(GGG) + 23 tRNA(GGU) + 6 tRNA(GUA) + 7 tRNA(GUC) + 8 tRNA(GUG) + 15 tRNA(GUU) + 8 tRNA(UAC) + 6 tRNA(UAU) + 16 tRNA(UCA) + 5 tRNA(UCC) + 2 tRNA(UCG) + 14 tRNA(UCU) + 3 tRNA(UGG) + 16 tRNA(UUA) + 8 tRNA(UUC) + 18 tRNA(UUG) + 5 tRNA(UUU) + 2 tRNA(ACG) + tRNA(AGU) + tRNA(CGC) + tRNA(GGA) + 5 tRNA(UGU) + YER081W_peptide  (cytoplasm)
   Genes: Ribosome

9657. YER081W folding (YER081W_folding_cytoplasm)
   YER081W_peptide => YER081W_folding  (cytoplasm)

9658. YER081W Misfolding (YER081W_misfolding_cytoplasm)
   YER081W_folding => YER081W_misfolding  (cytoplasm)

9659. YER081W refolding (YER081W_refolding_cytoplasm)
   YER081W_misfolding => YER081W_folding  (cytoplasm)

9660. YER081W complex formation from its foldings (YER081W_complex_formation_cytoplasm)
   YER081W_folding => YER081W_complex  (cytoplasm)

9661. YER081W complex degradation_cytoplasm (YER081W_complex_degradation_cytoplasm)
   YER081W_complex => YER081W_subunit  (cytoplasm)

9662. degradation of YER081W Peptide (YER081W_subunit_degradation)
   609 H2O + 609 ATP + YER081W_subunit => 609 H+ + 609 phosphate + 29 L-glutamate + 10 L-methionine + 36 L-alanine + 22 L-glutamine + 609 ADP + 20 L-aspartate + 29 L-glycine + 13 L-arginine + 31 L-asparagine + 44 L-serine + 5 L-cysteine + 11 L-histidine + 41 L-isoleucine + 17 L-proline + 29 L-threonine + 3 L-tryptophan + 14 L-tyrosine + 43 L-leucine + 23 L-lysine + 13 L-phenylalanine + 36 L-valine  (cytoplasm)
   Genes: Proteasome

9663. YER081W Misfolding degradation (YER081W_degradation_misfolding_cytoplasm)
   YER081W_misfolding => YER081W_subunit  (cytoplasm)

9664. biosynthesis of YER086W Peptide (YER086W_translation)
   2447 H2O + 1293 ATP + 1154 GTP + Ala-tRNA(GCA) + 14 Ala-tRNA(GCC) + 2 Ala-tRNA(GCG) + 24 Ala-tRNA(GCU) + 17 Arg-tRNA(AGA) + 9 Arg-tRNA(CGU) + 16 Asn-tRNA(AAC) + 10 Asn-tRNA(AAU) + 6 Asp-tRNA(GAC) + 21 Asp-tRNA(GAU) + 19 Gln-tRNA(CAA) + 4 Gln-tRNA(CAG) + 30 Glu-tRNA(GAA) + 4 Glu-tRNA(GAG) + 4 Gly-tRNA(GGC) + 2 Gly-tRNA(GGG) + 32 Gly-tRNA(GGU) + 6 His-tRNA(CAC) + 12 His-tRNA(CAU) + 2 Ile-tRNA(AUA) + 15 Ile-tRNA(AUC) + 17 Ile-tRNA(AUU) + 9 Leu-tRNA(CUA) + 2 Leu-tRNA(CUG) + 8 Leu-tRNA(CUU) + 15 Leu-tRNA(UUA) + 21 Leu-tRNA(UUG) + 17 Lys-tRNA(AAA) + 17 Lys-tRNA(AAG) + Met1-tRNA(AUG1) + 9 Met2-tRNA(AUG) + 13 Phe-tRNA(UUC) + 10 Phe-tRNA(UUU) + 8 Pro-tRNA(CCA) + 4 Pro-tRNA(CCC) + 15 Pro-tRNA(CCU) + 2 Ser-tRNA(AGC) + 5 Ser-tRNA(UCA) + 9 Ser-tRNA(UCC) + Ser-tRNA(UCG) + 21 Ser-tRNA(UCU) + 2 Thr-tRNA(ACA) + 5 Thr-tRNA(ACC) + 19 Thr-tRNA(ACU) + Trp-tRNA(UGG) + 10 Tyr-tRNA(UAC) + 10 Tyr-tRNA(UAU) + 8 Val-tRNA(GUA) + 13 Val-tRNA(GUC) + 8 Val-tRNA(GUG) + 26 Val-tRNA(GUU) + 4 Arg-tRNA(AGG) + Arg-tRNA(CGC) + Arg-tRNA(CGG) + 5 Cys-tRNA(UGU) + 3 Gly-tRNA(GGA) + 2 Ser-tRNA(AGU) + 4 Thr-tRNA(ACG) => 2447 H+ + 2447 phosphate + 1293 ADP + 1154 GDP + 17 tRNA(AAA) + 16 tRNA(AAC) + 17 tRNA(AAG) + 10 tRNA(AAU) + 2 tRNA(ACA) + 5 tRNA(ACC) + 19 tRNA(ACU) + 17 tRNA(AGA) + 2 tRNA(AGC) + 2 tRNA(AUA) + 15 tRNA(AUC) + 9 tRNA(AUG) + tRNA(AUG1) + 17 tRNA(AUU) + 19 tRNA(CAA) + 6 tRNA(CAC) + 4 tRNA(CAG) + 12 tRNA(CAU) + 8 tRNA(CCA) + 4 tRNA(CCC) + 15 tRNA(CCU) + 9 tRNA(CGU) + 9 tRNA(CUA) + 2 tRNA(CUG) + 8 tRNA(CUU) + 30 tRNA(GAA) + 6 tRNA(GAC) + 4 tRNA(GAG) + 21 tRNA(GAU) + tRNA(GCA) + 14 tRNA(GCC) + 2 tRNA(GCG) + 24 tRNA(GCU) + 4 tRNA(GGC) + 2 tRNA(GGG) + 32 tRNA(GGU) + 8 tRNA(GUA) + 13 tRNA(GUC) + 8 tRNA(GUG) + 26 tRNA(GUU) + 10 tRNA(UAC) + 10 tRNA(UAU) + 5 tRNA(UCA) + 9 tRNA(UCC) + tRNA(UCG) + 21 tRNA(UCU) + tRNA(UGG) + 15 tRNA(UUA) + 13 tRNA(UUC) + 21 tRNA(UUG) + 10 tRNA(UUU) + 4 tRNA(ACG) + 4 tRNA(AGG) + 2 tRNA(AGU) + tRNA(CGC) + tRNA(CGG) + 3 tRNA(GGA) + 5 tRNA(UGU) + YER086W_peptide  (cytoplasm)
   Genes: Ribosome

9665. biosynthesis of YER090W Peptide (YER090W_translation)
   2161 H2O + 1145 ATP + 1016 GTP + 13 Ala-tRNA(GCA) + 7 Ala-tRNA(GCC) + 2 Ala-tRNA(GCG) + 12 Ala-tRNA(GCU) + 12 Arg-tRNA(AGA) + 7 Arg-tRNA(CGU) + 6 Asn-tRNA(AAC) + 16 Asn-tRNA(AAU) + 9 Asp-tRNA(GAC) + 26 Asp-tRNA(GAU) + 18 Gln-tRNA(CAA) + 3 Gln-tRNA(CAG) + 26 Glu-tRNA(GAA) + 6 Glu-tRNA(GAG) + 6 Gly-tRNA(GGC) + 2 Gly-tRNA(GGG) + 19 Gly-tRNA(GGU) + 3 His-tRNA(CAC) + 9 His-tRNA(CAU) + 4 Ile-tRNA(AUA) + 9 Ile-tRNA(AUC) + 27 Ile-tRNA(AUU) + 5 Leu-tRNA(CUA) + Leu-tRNA(CUC) + 6 Leu-tRNA(CUG) + 2 Leu-tRNA(CUU) + 14 Leu-tRNA(UUA) + 17 Leu-tRNA(UUG) + 18 Lys-tRNA(AAA) + 12 Lys-tRNA(AAG) + Met1-tRNA(AUG1) + 10 Met2-tRNA(AUG) + 6 Phe-tRNA(UUC) + 9 Phe-tRNA(UUU) + 15 Pro-tRNA(CCA) + Pro-tRNA(CCC) + 11 Pro-tRNA(CCU) + Ser-tRNA(AGC) + 7 Ser-tRNA(UCA) + 5 Ser-tRNA(UCC) + 9 Ser-tRNA(UCG) + 7 Ser-tRNA(UCU) + 8 Thr-tRNA(ACA) + 9 Thr-tRNA(ACC) + 14 Thr-tRNA(ACU) + 2 Trp-tRNA(UGG) + 8 Tyr-tRNA(UAC) + 14 Tyr-tRNA(UAU) + 5 Val-tRNA(GUA) + 10 Val-tRNA(GUC) + 7 Val-tRNA(GUG) + 9 Val-tRNA(GUU) + 4 Arg-tRNA(AGG) + 2 Arg-tRNA(CGC) + Cys-tRNA(UGC) + 5 Cys-tRNA(UGU) + 2 Gly-tRNA(GGA) + 2 Pro-tRNA(CCG) + 6 Ser-tRNA(AGU) => 2161 H+ + 2161 phosphate + 1145 ADP + 1016 GDP + 18 tRNA(AAA) + 6 tRNA(AAC) + 12 tRNA(AAG) + 16 tRNA(AAU) + 8 tRNA(ACA) + 9 tRNA(ACC) + 14 tRNA(ACU) + 12 tRNA(AGA) + tRNA(AGC) + 4 tRNA(AUA) + 9 tRNA(AUC) + 10 tRNA(AUG) + tRNA(AUG1) + 27 tRNA(AUU) + 18 tRNA(CAA) + 3 tRNA(CAC) + 3 tRNA(CAG) + 9 tRNA(CAU) + 15 tRNA(CCA) + tRNA(CCC) + 11 tRNA(CCU) + 7 tRNA(CGU) + 5 tRNA(CUA) + tRNA(CUC) + 6 tRNA(CUG) + 2 tRNA(CUU) + 26 tRNA(GAA) + 9 tRNA(GAC) + 6 tRNA(GAG) + 26 tRNA(GAU) + 13 tRNA(GCA) + 7 tRNA(GCC) + 2 tRNA(GCG) + 12 tRNA(GCU) + 6 tRNA(GGC) + 2 tRNA(GGG) + 19 tRNA(GGU) + 5 tRNA(GUA) + 10 tRNA(GUC) + 7 tRNA(GUG) + 9 tRNA(GUU) + 8 tRNA(UAC) + 14 tRNA(UAU) + 7 tRNA(UCA) + 5 tRNA(UCC) + 9 tRNA(UCG) + 7 tRNA(UCU) + 2 tRNA(UGG) + 14 tRNA(UUA) + 6 tRNA(UUC) + 17 tRNA(UUG) + 9 tRNA(UUU) + 4 tRNA(AGG) + 6 tRNA(AGU) + 2 tRNA(CCG) + 2 tRNA(CGC) + 2 tRNA(GGA) + tRNA(UGC) + 5 tRNA(UGU) + YER090W_peptide  (cytoplasm)
   Genes: Ribosome

9666. YER090W folding (YER090W_folding_cytoplasm)
   YER090W_peptide => YER090W_folding  (cytoplasm)

9667. YER090W Misfolding (YER090W_misfolding_cytoplasm)
   YER090W_folding => YER090W_misfolding  (cytoplasm)

9668. YER090W refolding (YER090W_refolding_cytoplasm)
   YER090W_misfolding => YER090W_folding  (cytoplasm)

9669. YER090W_YKL211C complex formation from its foldings (YER090W_YKL211C_complex_formation_cytoplasm)
   YER090W_folding + YKL211C_folding => YER090W YKL211C complex  (cytoplasm)

9670. YER090W_YKL211C complex degradation_cytoplasm (YER090W_YKL211C_complex_degradation_cytoplasm)
   YER090W YKL211C complex => YER090W_subunit + YKL211C_subunit  (cytoplasm)

9671. degradation of YER090W Peptide (YER090W_subunit_degradation)
   659 H2O + 659 ATP + YER090W_subunit => 659 H+ + 659 phosphate + 32 L-glutamate + 11 L-methionine + 34 L-alanine + 21 L-glutamine + 659 ADP + 35 L-aspartate + 29 L-glycine + 25 L-arginine + 22 L-asparagine + 35 L-serine + 6 L-cysteine + 12 L-histidine + 40 L-isoleucine + 29 L-proline + 31 L-threonine + 2 L-tryptophan + 22 L-tyrosine + 45 L-leucine + 30 L-lysine + 15 L-phenylalanine + 31 L-valine  (cytoplasm)
   Genes: Proteasome